Published model AraGEM: Styrene degradation
Organism: Arabidopsis thaliana
1 reaction and 3 genes.
The model file names no subsystems; reactions are grouped by the subsystem or pathway that their identifiers have in BiGG, VMH, KEGG or MetaCyc, so a group may be only a fragment of its pathway.

1. NIT2 (NITRILASE 2) (R07855_c)
   2 H2O_c + Phenylacetonitrile -> NH3_c + Phenylacetic acid  (cytosol)
   Genes: NIT2 [AT3G44300] or NIT3 [AT3G44320] or NIT4 [AT5G22300]

Genes: NIT2, NIT3, NIT4